One subsystem of Path2Models BMID000000141721, a genome-scale metabolic model of Thermoanaerobacter sp. (strain X513): 43 reactions and 8 genes.
The model assigns no subsystems; reactions are grouped by the KEGG pathway of their KEGG reaction, so a group may be only a fragment of its pathway. Arrows are two-way because the pipeline did not curate directions.

1. Hexadecanoyl-[acyl-carrier protein]:malonyl-CoA C-acyltransferase(decarboxylating, oxoacyl- and enoyl-reducing), EC 1.3.1.9, 2.3.1.86
   H(+) + NADH(2-) + trans-Hexadec-2-enoyl-[acp] <-> NAD(+) + palmitoyl-[acyl-carrier protein]  (intracellular)
   Genes: Thet_1175
   KEGG R04969

2. R07762, EC 2.3.1.179, 2.3.1.199, 2.3.1.41
   CO(2) + 3-Oxostearoyl-[acp] + holo-[acyl-carrier protein] <-> carboxyacetyl-[acyl-carrier protein] + palmitoyl-[acyl-carrier protein]  (intracellular)
   Genes: Thet_1179
   KEGG R07762

3. Hexadecanoyl-[acyl-carrier protein:malonyl-CoA C-acyltransferase(decarboxylating, oxoacyl- and enoyl-reducing and thioester-hydrolysing), EC 1.3.1.10, 2.3.1.85
   H(+) + trans-Hexadec-2-enoyl-[acp] + NADPH <-> NADP(+) + palmitoyl-[acyl-carrier protein]  (intracellular)
   Genes: Thet_1175
   KEGG R04970

4. R07763, EC 1.1.1.100
   H(+) + 3-Oxostearoyl-[acp] + NADPH <-> 3-Hydroxyoctadecanoyl-[acp] + NADP(+)  (intracellular)
   Genes: Thet_0043 or Thet_1177
   KEGG R07763

5. R07764, EC 4.2.1.134
   H2O + (2E)-Octadecenoyl-[acp] <-> 3-Hydroxyoctadecanoyl-[acp]  (intracellular)
   Genes: Thet_0149
   KEGG R07764

6. (3R)-3-Hydroxypalmitoyl-[acyl-carrier-protein]:NADP+ oxidoreductase, EC 1.1.1.100, 2.3.1.85, 2.3.1.86
   H(+) + 3-oxopalmitoyl-[acyl-carrier protein] + NADPH <-> (3R)-3-Hydroxypalmitoyl-[acyl-carrier protein] + NADP(+)  (intracellular)
   Genes: Thet_0043 or Thet_1177
   KEGG R04543

7. (3R)-3-Hydroxypalmitoyl-[acyl-carrier-protein] hydro-lyase, EC 2.3.1.85, 2.3.1.86, 4.2.1.59, 4.2.1.61
   H2O + trans-Hexadec-2-enoyl-[acp] <-> (3R)-3-Hydroxypalmitoyl-[acyl-carrier protein]  (intracellular)
   Genes: Thet_0149
   KEGG R04544

8. (3R)-3-Hydroxytetradecanoyl-[acyl-carrier-protein]:NADP+ oxidoreductase, EC 1.1.1.100, 2.3.1.85, 2.3.1.86
   H(+) + 3-Oxotetradecanoyl-[acp] + NADPH <-> (3R)-3-Hydroxytetradecanoyl-[acyl-carrier protein] + NADP(+)  (intracellular)
   Genes: Thet_0043 or Thet_1177
   KEGG R04566

9. (3R)-3-Hydroxypalmitoyl-[acyl-carrier-protein] hydro-lyase, EC 2.3.1.85, 2.3.1.86, 4.2.1.59, 4.2.1.61
   H2O + trans-Tetradec-2-enoyl-[acp] <-> (3R)-3-Hydroxytetradecanoyl-[acyl-carrier protein]  (intracellular)
   Genes: Thet_0149
   KEGG R04568

10. (3R)-3-Hydroxydodecanoyl-[acyl-carrier-protein]:NADP+ oxidoreductase, EC 1.1.1.100, 2.3.1.85, 2.3.1.86
   H(+) + 3-Oxododecanoyl-[acp] + NADPH <-> (R)-3-Hydroxydodecanoyl-[acp] + NADP(+)  (intracellular)
   Genes: Thet_0043 or Thet_1177
   KEGG R04964

11. (3R)-3-Hydroxybutanoyl-[acyl-carrier-protein] hydro-lyase, EC 2.3.1.85, 2.3.1.86, 4.2.1.58, 4.2.1.59, 4.2.1.60, 4.2.1.61
   H2O + trans-Dodec-2-enoyl-[acp] <-> (R)-3-Hydroxydodecanoyl-[acp]  (intracellular)
   Genes: Thet_0149
   KEGG R04965

12. (3R)-3-Hydroxydecanoyl-[acyl-carrier-protein]:NADP+ oxidoreductase, EC 1.1.1.100, 2.3.1.85, 2.3.1.86
   H(+) + 3-Oxodecanoyl-[acp] + NADPH <-> (3R)-3-Hydroxydecanoyl-[acyl-carrier protein] + NADP(+)  (intracellular)
   Genes: Thet_0043 or Thet_1177
   KEGG R04534

13. (3R)-3-Hydroxybutanoyl-[acyl-carrier-protein] hydro-lyase, EC 2.3.1.85, 2.3.1.86, 4.2.1.58, 4.2.1.59, 4.2.1.60, 4.2.1.61
   H2O + trans-Dec-2-enoyl-[acp] <-> (3R)-3-Hydroxydecanoyl-[acyl-carrier protein]  (intracellular)
   Genes: Thet_0149
   KEGG R04535

14. (3R)-3-Hydroxyoctanoyl-[acyl-carrier-protein]:NADP+ oxidoreductase, EC 1.1.1.100, 2.3.1.85, 2.3.1.86
   H(+) + 3-Oxooctanoyl-[acp] + NADPH <-> (3R)-3-Hydroxyoctanoyl-[acyl-carrier protein] + NADP(+)  (intracellular)
   Genes: Thet_0043 or Thet_1177
   KEGG R04536

15. (3R)-3-Hydroxybutanoyl-[acyl-carrier-protein] hydro-lyase, EC 2.3.1.85, 2.3.1.86, 4.2.1.58, 4.2.1.59, 4.2.1.61
   H2O + trans-Oct-2-enoyl-[acp] <-> (3R)-3-Hydroxyoctanoyl-[acyl-carrier protein]  (intracellular)
   Genes: Thet_0149
   KEGG R04537

16. (3R)-3-Hydroxyhexanoyl-[acyl-carrier-protein]:NADP+ oxidoreductase, EC 1.1.1.100, 2.3.1.85, 2.3.1.86
   H(+) + 3-Oxohexanoyl-[acp] + NADPH <-> (R)-3-Hydroxyhexanoyl-[acp] + NADP(+)  (intracellular)
   Genes: Thet_0043 or Thet_1177
   KEGG R04953

17. (3R)-3-Hydroxybutanoyl-[acyl-carrier-protein] hydro-lyase, EC 2.3.1.85, 2.3.1.86, 4.2.1.58, 4.2.1.59
   H2O + trans-Hex-2-enoyl-[acp] <-> (R)-3-Hydroxyhexanoyl-[acp]  (intracellular)
   Genes: Thet_0149
   KEGG R04954

18. (3R)-3-Hydroxybutanoyl-[acyl-carrier protein]:NADP+ oxidoreductase, EC 1.1.1.100, 2.3.1.85, 2.3.1.86
   H(+) + acetoacetyl-[acyl-carrier protein] + NADPH <-> NADP(+) + (3R)-3-Hydroxybutanoyl-[acyl-carrier protein]  (intracellular)
   Genes: Thet_0043 or Thet_1177
   KEGG R04533

19. (3R)-3-Hydroxybutanoyl-[acyl-carrier-protein] hydro-lyase, EC 4.2.1.58, 4.2.1.59
   H2O + But-2-enoyl-[acyl-carrier protein] <-> (3R)-3-Hydroxybutanoyl-[acyl-carrier protein]  (intracellular)
   Genes: Thet_0149
   KEGG R04428

20. Tetradecanoyl-[acyl-carrier protein]:malonyl-CoA C-acyltransferase(decarboxylating, oxoacyl- and enoyl-reducing and thioester-hydrolysing), EC 1.3.1.10, 2.3.1.85
   H(+) + trans-Tetradec-2-enoyl-[acp] + NADPH <-> NADP(+) + myristoyl-[acyl-carrier protein]  (intracellular)
   Genes: Thet_1175
   KEGG R04967

21. Tetradecanoyl-[acyl-carrier protein]:malonyl-CoA C-acyltransferase(decarboxylating, oxoacyl- and enoyl-reducing), EC 1.3.1.9, 2.3.1.86
   H(+) + NADH(2-) + trans-Tetradec-2-enoyl-[acp] <-> myristoyl-[acyl-carrier protein] + NAD(+)  (intracellular)
   Genes: Thet_1175
   KEGG R04966

22. Tetradecanoyl-[acyl-carrier protein]:malonyl-[acyl-carrier-protein] C-acyltransferase (decarboxylating), EC 2.3.1.179, 2.3.1.180, 2.3.1.41, 2.3.1.85, 2.3.1.86
   CO(2) + 3-oxopalmitoyl-[acyl-carrier protein] + holo-[acyl-carrier protein] <-> carboxyacetyl-[acyl-carrier protein] + myristoyl-[acyl-carrier protein]  (intracellular)
   Genes: Thet_1179
   KEGG R04968

23. Acyl-[acyl-carrier-protein]:malonyl-[acyl-carrier-protein] C-acyltransferase (decarboxylating), EC 2.3.1.179, 2.3.1.180, 2.3.1.41, 2.3.1.85, 2.3.1.86
   acetyl-[acyl-carrier protein] + carboxyacetyl-[acyl-carrier protein] <-> acetoacetyl-[acyl-carrier protein] + CO(2) + holo-[acyl-carrier protein]  (intracellular)
   Genes: Thet_1174 or Thet_1179
   KEGG R04355

24. acetyl-CoA:[acyl-carrier-protein] S-acetyltransferase, EC 2.3.1.179, 2.3.1.180, 2.3.1.38, 2.3.1.41, 2.3.1.85, 2.3.1.86
   CoA + acetyl-[acyl-carrier protein] <-> acetyl-CoA(4-) + holo-[acyl-carrier protein]  (intracellular)
   Genes: Thet_1174
   KEGG R01624

25. dodecanoyl-[acyl-carrier-protein]:malonyl-[acyl-carrier-protein] C-acyltransferase (decarboxylating), EC 2.3.1.179, 2.3.1.180, 2.3.1.41, 2.3.1.85, 2.3.1.86
   CO(2) + 3-Oxotetradecanoyl-[acp] + holo-[acyl-carrier protein] <-> carboxyacetyl-[acyl-carrier protein] + a dodecanoyl-[acp]  (intracellular)
   Genes: Thet_1179
   KEGG R04726

26. Dodecanoyl-[acyl-carrier protein]:malonyl-CoA C-acyltransferase(decarboxylating, oxoacyl- and enoyl-reducing), EC 1.3.1.9, 2.3.1.86
   H(+) + NADH(2-) + trans-Dodec-2-enoyl-[acp] <-> a dodecanoyl-[acp] + NAD(+)  (intracellular)
   Genes: Thet_1175
   KEGG R04724

27. Dodecanoyl-[acyl-carrier protein]: malonyl-CoA C-acyltransferase(decarboxylating, oxoacyl- and enoyl-reducing and thioester-hydrolysing), EC 1.3.1.10, 2.3.1.85
   H(+) + trans-Dodec-2-enoyl-[acp] + NADPH <-> NADP(+) + a dodecanoyl-[acp]  (intracellular)
   Genes: Thet_1175
   KEGG R04725

28. Dodecanoyl-[acyl-carrier-protein] hydrolase, EC 3.1.2.14, 3.1.2.21
   H2O + a dodecanoyl-[acp] <-> H(+) + laurate + holo-[acyl-carrier protein]  (intracellular)
   KEGG R04014

29. Decanoyl-[acyl-carrier protein]:malonyl-[acyl-carrier-protein] C-acyltransferase (decarboxylating), EC 2.3.1.179, 2.3.1.180, 2.3.1.41, 2.3.1.85, 2.3.1.86
   CO(2) + 3-Oxododecanoyl-[acp] + holo-[acyl-carrier protein] <-> decanoyl-[acyl-carrier protein] + carboxyacetyl-[acyl-carrier protein]  (intracellular)
   Genes: Thet_1179
   KEGG R04963

30. Decanoyl-[acyl-carrier protein]:malonyl-CoA C-acyltransferase(decarboxylating, oxoacyl- and enoyl-reducing), EC 1.3.1.9, 2.3.1.86
   H(+) + NADH(2-) + trans-Dec-2-enoyl-[acp] <-> decanoyl-[acyl-carrier protein] + NAD(+)  (intracellular)
   Genes: Thet_1175
   KEGG R04961

31. Decanoyl-[acyl-carrier protein]:malonyl-CoA C-acyltransferase(decarboxylating, oxoacyl- and enoyl-reducing and thioester-hydrolysing), EC 1.3.1.10, 2.3.1.85
   H(+) + trans-Dec-2-enoyl-[acp] + NADPH <-> decanoyl-[acyl-carrier protein] + NADP(+)  (intracellular)
   Genes: Thet_1175
   KEGG R04962

32. Octanoyl-[acyl-carrier protein]:malonyl-CoA C-acyltransferase(decarboxylating, oxoacyl- and enoyl-reducing and thioester-hydrolysing), EC 1.3.1.10, 2.3.1.85
   H(+) + trans-Oct-2-enoyl-[acp] + NADPH <-> NADP(+) + octanoyl-[acyl-carrier protein]  (intracellular)
   Genes: Thet_1175
   KEGG R04959

33. Hexanoyl-[acyl-carrier protein]:oxoacyl- and enoyl-reducing and thioester-hydrolysing), EC 1.3.1.10, 2.3.1.85
   H(+) + trans-Hex-2-enoyl-[acp] + NADPH <-> Hexanoyl-[acp] + NADP(+)  (intracellular)
   Genes: Thet_1175
   KEGG R04956

34. Hexanoyl-[acyl-carrier protein]:malonyl-CoA C-acyltransferase(decarboxylating, oxoacyl- and enoyl-reducing), EC 1.3.1.9, 2.3.1.86
   H(+) + NADH(2-) + trans-Hex-2-enoyl-[acp] <-> Hexanoyl-[acp] + NAD(+)  (intracellular)
   Genes: Thet_1175
   KEGG R04955

35. hexanoyl-[acyl-carrier protein]:malonyl-[acyl-carrier-protein] C-acyltransferase (decarboxylating), EC 2.3.1.179, 2.3.1.180, 2.3.1.41, 2.3.1.85, 2.3.1.86
   CO(2) + 3-Oxooctanoyl-[acp] + holo-[acyl-carrier protein] <-> carboxyacetyl-[acyl-carrier protein] + Hexanoyl-[acp]  (intracellular)
   Genes: Thet_1179
   KEGG R04957

36. Octanoyl-[acyl-carrier protein]:malonyl-[acyl-carrier-protein] C-acyltransferase (decarboxylating), EC 2.3.1.179, 2.3.1.180, 2.3.1.41, 2.3.1.85, 2.3.1.86
   CO(2) + 3-Oxodecanoyl-[acp] + holo-[acyl-carrier protein] <-> carboxyacetyl-[acyl-carrier protein] + octanoyl-[acyl-carrier protein]  (intracellular)
   Genes: Thet_1179
   KEGG R04960

37. butyryl-[acyl-carrier protein]:malonyl-[acyl-carrier-protein] C-acyltransferase (decarboxylating), EC 2.3.1.179, 2.3.1.180, 2.3.1.41, 2.3.1.85, 2.3.1.86
   CO(2) + 3-Oxohexanoyl-[acp] + holo-[acyl-carrier protein] <-> carboxyacetyl-[acyl-carrier protein] + Butyryl-[acp]  (intracellular)
   Genes: Thet_1179
   KEGG R04952

38. Butyryl-[acyl-carrier protein]:malonyl-CoA C-acyltransferase(decarboxylating, oxoacyl- and enoyl-reducing), EC 1.3.1.9, 2.3.1.86
   H(+) + NADH(2-) + But-2-enoyl-[acyl-carrier protein] <-> Butyryl-[acp] + NAD(+)  (intracellular)
   Genes: Thet_1175
   KEGG R04429

39. Butyryl-[acyl-carrier protein]:malonyl-CoA C-acyltransferase(decarboxylating, oxoacyl- and enoyl-reducing and thioester-hydrolysing), EC 1.3.1.10
   H(+) + But-2-enoyl-[acyl-carrier protein] + NADPH <-> Butyryl-[acp] + NADP(+)  (intracellular)
   Genes: Thet_1175
   KEGG R04430

40. Octanoyl-[acyl-carrier protein]:malonyl-CoA C-acyltransferase(decarboxylating, oxoacyl- and enoyl-reducing), EC 1.3.1.9, 2.3.1.86
   H(+) + NADH(2-) + trans-Oct-2-enoyl-[acp] <-> NAD(+) + octanoyl-[acyl-carrier protein]  (intracellular)
   Genes: Thet_1175
   KEGG R04958

41. R07765, EC 1.3.1.93
   H(+) + NADH(2-) + (2E)-Octadecenoyl-[acp] <-> Octadecanoyl-[acyl-carrier protein] + NAD(+)  (intracellular)
   Genes: Thet_1175
   KEGG R07765

42. Malonyl-CoA:[acyl-carrier-protein] S-malonyltransferase, EC 2.3.1.0, 2.3.1.39, 2.3.1.85, 2.3.1.86
   CoA + carboxyacetyl-[acyl-carrier protein] <-> malonyl-CoA(5-) + holo-[acyl-carrier protein]  (intracellular)
   Genes: Thet_1176
   KEGG R01626

43. Palmitate:CoA ligase (AMP-forming), EC 6.2.1.12, 6.2.1.3
   diphosphate(3-) + AMP + palmitoyl-CoA <-> palmitate + CoA + ATP  (intracellular)
   Genes: Thet_1852
   KEGG R01280

Genes: Thet_1175, Thet_0149, Thet_1179, Thet_0043, Thet_1177, Thet_1174, Thet_1176, Thet_1852

Subsystem: Fatty acid biosynthesis